One subsystem of model_PKT_iprop (anicetdji/metabolic-modelling), a genome-scale metabolic model of Escherichia coli str. K-12 substr. MG1655: 16 reactions and 15 genes.
The model file names no subsystems; reactions are grouped by the subsystem or pathway that their identifiers have in BiGG, VMH, KEGG or MetaCyc, so a group may be only a fragment of its pathway.

reaction | equation | compartment | EC | gene rule | PMID
dihydroxy-acid dehydratase (2,3-dihydroxy-3-methylbutanoate) | (R)-2,3-Dihydroxy-3-methylbutanoate -> 3-Methyl-2-oxobutanoate + H2O | cytoplasm | 4.2.1.9 | ilvD | -
2-isopropylmalate synthase | 3-Methyl-2-oxobutanoate + Acetyl-CoA + H2O -> 3-Carboxy-3-hydroxy-4-methylpentanoate + Coenzyme A + H+ | cytoplasm | 2.3.3.13 | leuA | -
2-isopropylmalate hydratase | 2-Isopropylmaleate + H2O <-> 3-Carboxy-3-hydroxy-4-methylpentanoate | cytoplasm | 4.2.1.33 | leuD and leuC | -
valine transaminase | 2-Oxoglutarate + L-Valine <-> 3-Methyl-2-oxobutanoate + L-Glutamate | cytoplasm | 2.6.1.42, 2.6.1.6 | ilvE | -
Valine-pyruvate aminotransferase | 3-Methyl-2-oxobutanoate + L-Alanine <-> Pyruvate + L-Valine | cytoplasm | 2.6.1.66 | avtA | -
2-aceto-2-hydroxybutanoate synthase | 2-Oxobutanoate + H+ + Pyruvate -> (S)-2-Aceto-2-hydroxybutanoate + CO2 | cytoplasm | 2.2.1.6 | (ilvN and ilvB) or (ilvI and ilvH) | -
ketol-acid reductoisomerase (2-Acetolactate) | (S)-2-Aceto-2-hydroxybutanoate + H+ + Nicotinamide adenine dinucleotide phosphate - reduced <-> (R)-2,3-Dihydroxy-3-methylpentanoate + Nicotinamide adenine dinucleotide phosphate | cytoplasm | 1.1.1.86 | ilvC | -
Dihydroxy-acid dehydratase (2,3-dihydroxy-3-methylpentanoate) | (R)-2,3-Dihydroxy-3-methylpentanoate -> (S)-3-Methyl-2-oxopentanoate + H2O | cytoplasm | 4.2.1.9 | ilvD | -
isoleucine transaminase | 2-Oxoglutarate + L-Isoleucine <-> (S)-3-Methyl-2-oxopentanoate + L-Glutamate | cytoplasm | 2.6.1.42 | ilvE | -
leucine transaminase (irreversible) | 4-Methyl-2-oxopentanoate + L-Glutamate -> 2-Oxoglutarate + L-Leucine | cytoplasm | 2.6.1.42, 2.6.1.6, 2.6.1.67 | ilvE or tyrB | -
acetolactate synthase | H+ + 2 Pyruvate -> (S)-2-Acetolactate + CO2 | cytoplasm | 2.2.1.6 | (ilvN and ilvB) or (ilvI and ilvH) | -
ketol-acid reductoisomerase (2,3-dihydroxy-3-methylbutanoate) | (R)-2,3-Dihydroxy-3-methylbutanoate + Nicotinamide adenine dinucleotide phosphate <-> (S)-2-Acetolactate + H+ + Nicotinamide adenine dinucleotide phosphate - reduced | cytoplasm | 1.1.1.383, 1.1.1.86 | ilvC | -
3-isopropylmalate dehydrogenase | 3-Carboxy-2-hydroxy-4-methylpentanoate + Nicotinamide adenine dinucleotide -> 3-Carboxy-4-methyl-2-oxopentanoate + H+ + Nicotinamide adenine dinucleotide - reduced | cytoplasm | 1.1.1.85 | leuB | -
2-Oxo-4-methyl-3-carboxypentanoate decarboxylation | 3-Carboxy-4-methyl-2-oxopentanoate + H+ -> 4-Methyl-2-oxopentanoate + CO2 | cytoplasm | 1.1.1.85 | none (spontaneous) | -
3-isopropylmalate dehydratase | 3-Carboxy-2-hydroxy-4-methylpentanoate <-> 2-Isopropylmaleate + H2O | cytoplasm | 4.2.1.33 | leuD and leuC | -
L-threonine deaminase | L-Threonine -> 2-Oxobutanoate + Ammonium | cytoplasm | 4.3.1.19 | tdcB or ilvA | -

Subsystem: Valine, leucine, and isoleucine metabolism